A KEGG organism pathway
Organism: Xanthomonas hortorum (Prokaryotes > Bacteria > other Gammaproteobacteria > Xanthomonas)
Genes are placed on KEGG's reference pathway by orthology. The organism may not use every step.

Reactions
  Daidzin => Daidzein. Daidzin + H2O <=> Daidzein + beta-D-Glucose (R13051, EC 3.2.1.21). Catalysed by beta-glucosidase: XJ27_02370, XJ27_07335, XJ27_07765, XJ27_09240, XJ27_13385, XJ27_14865, XJ27_21800.
  Genistin => Genistein. Genistin + H2O <=> Genistein + beta-D-Glucose (R13052, EC 3.2.1.21). Catalysed by beta-glucosidase: XJ27_02370, XJ27_07335, XJ27_07765, XJ27_09240, XJ27_13385, XJ27_14865, XJ27_21800.
  Isoquercitrin => Quercetin. Isoquercitrin + H2O <=> Quercetin + beta-D-Glucose (R13065, EC 3.2.1.21). Catalysed by beta-glucosidase: XJ27_02370, XJ27_07335, XJ27_07765, XJ27_09240, XJ27_13385, XJ27_14865, XJ27_21800.
  Naringenin 7-O-beta-D-glucoside => Naringenin. Naringenin 7-O-beta-D-glucoside + H2O <=> Naringenin + beta-D-Glucose (R13081, EC 3.2.1.21). Catalysed by beta-glucosidase: XJ27_02370, XJ27_07335, XJ27_07765, XJ27_09240, XJ27_13385, XJ27_14865, XJ27_21800.

Name of this pathway: Degradation of flavonoids - Xanthomonas hortorum
KEGG pathway xhr00946
Class: Metabolism > Biosynthesis of other secondary metabolites

Flavonoids are polyphenolic compounds with the C6-C3-C6 skeleton structure. Natural flavonoids, including their O-glycoside and C-glycoside forms, are synthesized as plant secondary metabolites and thus ubiquitously found in foods of plant origin. Because of the potential health benefits of dietary flavonoids, there has been much interest in characterizing the involvement of gut microbiome and identifying key metabolites and their interactions. For example, equol metabolized from soy products is known to have estrogenic activity.
